Organism: Bos taurus
Category: Metabolic

## Summary
A triglyceride (TG, triacylglycerol, TAG, or triacylglyceride) is an ester derived from glycerol and three fatty acids. Triglycerides are the main constituents of body fat in humans and other animals, as well as vegetable fat. They are also present in the blood to enable the bidirectional transference of adipose fat and blood glucose from the liver, and are a major component of human skin oils (Wikipedia). De novo biosynthesis of triglycerides is also known as the phosphatidic acid pathway, and it is mainly associated with the liver and adipose tissue. All membrane-localized enzymes are coloured dark green in the image. First, dihydroxyacetone phosphate (or glycerone phosphate) from glycolysis is used by the cytosolic enzyme glycerol-3-phosphate dehydrogenase [NAD(+)] to synthesize sn-glycerol 3-phosphate. Second, the mitochondrial outer membrane enzyme glycerol-3-phosphate acyltransferase esterifies an acyl-group to the sn-1 position of sn-glycerol 3-phosphate to form 1-acyl-sn-glycerol 3-phosphate (lysophosphatidic acid or LPA). The next three steps are localized to the endoplasmic reticulum membrane. The enzyme 1-acyl-sn-glycerol-3-phosphate acyltransferase converts LPA into phosphatidic acid (1,2-diacyl-sn-glycerol 3-phosphate) by esterifying an acyl-group to the sn-2 position of the glycerol backbone. Next, magnesium-dependent phosphatidate phosphatase catalyzes the conversion of phosphatidic acid into diacylglycerol. Last, the enzyme diacylglycerol O-acyltransferase synthesizes triacylglycerol from diacylglycerol and a fatty acyl-CoA.

## Proteins
Glycerol-3-phosphate dehydrogenase [NAD(+)], cytoplasmic (GPD1, Q5EA88); Dihydroxyacetone phosphate acyltransferase (GNPAT, A4IF87); Lipin 1 (LPIN1, E1BPE8); Diacylglycerol O-acyltransferase 1 (DGAT1, Q8MK44); 1-acyl-sn-glycerol-3-phosphate acyltransferase alpha (AGPAT1, Q95JH2)

## Metabolites
Coenzyme A; DG(10:0/i-12:0/0:0); Decanoyl-CoA; Dihydroxyacetone phosphate; Glycerol 3-phosphate; Hydrogen Ion; Isododecanoyl-CoA; Isoheneicosanoyl-CoA; LPA(10:0/0:0); NAD; NADH; PA(10:0/i-12:0); Phosphate; TG(10:0/i-12:0/i-21:0); Water

## Steps
1. NADH + Dihydroxyacetone phosphate + Hydrogen Ion => NAD + Glycerol 3-phosphate; catalyst: Glycerol-3-phosphate dehydrogenase [NAD(+)], cytoplasmic (GPD1)
2. Decanoyl-CoA + Glycerol 3-phosphate => Coenzyme A + LPA(10:0/0:0); catalyst: Dihydroxyacetone phosphate acyltransferase (GNPAT)
3. Transport: LPA(10:0/0:0) [Mitochondrial Outer Membrane] => LPA(10:0/0:0) [Endoplasmic Reticulum Membrane]
4. Isododecanoyl-CoA + LPA(10:0/0:0) => Coenzyme A + PA(10:0/i-12:0); catalyst: 1-acyl-sn-glycerol-3-phosphate acyltransferase alpha (AGPAT1)
5. Water + PA(10:0/i-12:0) => DG(10:0/i-12:0/0:0) + Phosphate; catalyst: Lipin 1 (LPIN1)
6. DG(10:0/i-12:0/0:0) + Isoheneicosanoyl-CoA => Coenzyme A + TG(10:0/i-12:0/i-21:0); catalyst: Diacylglycerol O-acyltransferase 1 (DGAT1)

## Linked pathways
Glycolysis via Dihydroxyacetone phosphate

Pathway: De Novo Triacylglycerol Biosynthesis TG(10:0/i-12:0/i-21:0) (SMP0108850, PW109893)